A KEGG organism pathway
Organism: Cronobacter malonaticus CMCC45402 (Prokaryotes > Bacteria > Enterobacteria > Cronobacter)
Derived from the reference map by orthology, which does not show that the pathway is active here.

[Genes]
P262_05403: DNA-directed RNA polymerase subunit beta [K03043; EC 2.7.7.6]
P262_05401: DNA-directed RNA polymerase subunit beta' [K03046; EC 2.7.7.6]
P262_00511: DNA-directed RNA polymerase subunit alpha [K03040; EC 2.7.7.6]
P262_05680: DNA-directed RNA polymerase subunit omega [K03060; EC 2.7.7.6]

The pathway described above: RNA polymerase - Cronobacter malonaticus CMCC45402
KEGG pathway csi03020
Class: Genetic Information Processing > Transcription
